L-tyrosine biosynthesis I in an organism or community that the file does not name
Subsystem of Core_model_1_0_0_alpha (Subasree514/Flux_Simulations), a genome-scale metabolic model of an organism or community that the file does not name. It holds 3 reactions.

1. CHORISMATEMUT-RXN:Chorismate mutase, EC 5.4.99.5
   Chorismate → Prephenate  (plastid)

2. PREPHENATEDEHYDROG-RXN:Prephenate dehydrogenase, EC 1.3.1.12
   NAD + Prephenate → CARBON-DIOXIDE + NADH + P-HYDROXY-PHENYLPYRUVATE  (plastid)

3. TYROSINE-AMINOTRANSFERASE-RXN:Aromatic amino acid transferase, EC 2.6.1.57
   L-Glutamate + P-HYDROXY-PHENYLPYRUVATE ⇌ 2-KETOGLUTARATE + L-Tyrosine  (plastid)